Cardiolipin Biosynthesis CL(13:0/14:0/a-15:0/i-21:0) (SMP0666380)

Organism: Rattus norvegicus
Category: Metabolite Pathway / Metabolic
Propagated by homology from SMP0225692

Description:
Cardiolipin (CL) is an important component of the inner mitochondrial membrane where it constitutes about 20% of the total lipid composition. It is essential for the optimal function of numerous enzymes that are involved in mitochondrial energy metabolism (Wikipedia). Cardiolipin biosynthesis occurs mainly in the mitochondria, but there also exists an alternative synthesis route for CDP-diacylglycerol that takes place in the endoplasmic reticulum. This second route may supplement this pathway. All membrane-localized enzymes are coloured dark green in the image. First, dihydroxyacetone phosphate (or glycerone phosphate) from glycolysis is used by the cytosolic enzyme glycerol-3-phosphate dehydrogenase [NAD(+)] to synthesize sn-glycerol 3-phosphate. Second, the mitochondrial outer membrane enzyme glycerol-3-phosphate acyltransferase esterifies an acyl-group to the sn-1 position of sn-glycerol 3-phosphate to form 1-acyl-sn-glycerol 3-phosphate (lysophosphatidic acid or LPA). Third, the enzyme 1-acyl-sn-glycerol-3-phosphate acyltransferase converts LPA into phosphatidic acid (PA or 1,2-diacyl-sn-glycerol 3-phosphate) by esterifying an acyl-group to the sn-2 position of the glycerol backbone. PA is then transferred to the inner mitochondrial membrane to continue cardiolipin synthesis. Fourth, magnesium-dependent phosphatidate cytidylyltransferase catalyzes the conversion of PA into CDP-diacylglycerol. Fifth, CDP-diacylglycerol--glycerol-3-phosphate 3-phosphatidyltransferase synthesizes phosphatidylglycerophosphate (PGP). Sixth, phosphatidylglycerophosphatase and protein-tyrosine phosphatase dephosphorylates PGP to form phosphatidylglycerol (PG). Last, cardiolipin synthase catalyzes the synthesis of cardiolipin by transferring a phosphatidyl group from a second CDP-diacylglycerol to PG. It requires a divalent metal cation cofactor.

References:
PMID 15057822, PMID 22673903, PMID 15489334, PMID 15632090